One subsystem of model_Tgondii_diamond (BioSystemsUM/merlinv4_paper), a genome-scale metabolic model of Toxoplasma gondii ME49: 7 reactions and 5 genes.

reaction | equation | compartment | EC | gene rule | PMID
L-Arabitol + NADP+ <=> L-Arabinose + NADPH + H+ | NADP+ + L-Arabitol <-> L-Arabinose + H+ + NADPH | inside | 1.1.1.21 | TGME49_281620 | -
L-Arabitol + NAD+ <=> L-Arabinose + NADH + H+ | NAD+ + L-Arabitol <-> L-Arabinose + H+ + NADH | inside | 1.1.1.21 | TGME49_281620 | -
UTP + D-Glucose 1-phosphate <=> Diphosphate + UDP-glucose | D-Glucose 1-phosphate + UTP <-> Diphosphate + UDP-glucose | inside | 2.7.7.64, 2.7.7.9 | TGME49_218200 | -
UTP + D-Glucuronate 1-phosphate <=> Diphosphate + UDP-glucuronate | UTP + D-Glucuronate 1-phosphate <-> Diphosphate + UDP-glucuronate | inside | 2.7.7.64, 2.7.7.44 | TGME49_218200 | -
D-Ribulose 5-phosphate <=> D-Xylulose 5-phosphate | D-Ribulose 5-phosphate <-> D-Xylulose 5-phosphate | inside | 5.1.3.1 | TGME49_247670 | -
Xylitol + NADP+ <=> D-Xylose + NADPH + H+ | Xylitol + NADP+ <-> H+ + NADPH + D-Xylose | inside | 1.1.1.21, 1.1.1.307 | TGME49_281620 | -
2,5-Dioxopentanoate + NADP+ + H2O <=> 2-Oxoglutarate + NADPH + H+ | H2O + 2,5-Dioxopentanoate + NADP+ <-> H+ + NADPH + 2-Oxoglutarate | inside | 1.2.1.26, 1.2.1.3 | TGME49_288450 or TGME49_264000 | -

Subsystem: Pentose and glucuronate interconversions